Cofactor biosynthesis: Thiamine (B1) in an organism or community that the file does not name
Subsystem of BiGG (Jingyi-Cai/OptME), a genome-scale metabolic model of an organism or community that the file does not name. It holds 23 reactions.
The model file names no subsystems; reactions are grouped by the subsystem or pathway that their identifiers have in BiGG, VMH, KEGG or MetaCyc, so a group may be only a fragment of its pathway.

- 5-amino-1-(5-phospho-D-ribosyl)imidazole + S-Adenosyl-L-methionine <-> 4-Amino-2-methyl-5-phosphomethylpyrimidine + Carbon monoxide + 5'-Deoxyadenosine + Formate + 2 H+ + L-Methionine in the cytosol. 4-amino-2-methyl-5-phosphomethylpyrimidine synthetase, no gene assigned.
- Glycine + O2 -> Hydrogen peroxide + Iminoglycine in the cytosol. Glycine oxidase (ThiO), no gene assigned.
- 1-deoxy-D-xylulose 5-phosphate + Iminoglycine + Thiamine biosynthesis intermediate 5 -> 2-[(2R,5Z)-2-Carboxy-4-methylthiazol-5(2H)-ylidene]ethyl phosphate + 2 H2O + H+ + Thiamine biosynthesis intermediate 1 in the cytosol. 1-deoxy-D-xylulose 5-phosphate:thiol sulfurtransferase (ThiG), no gene assigned.
- 2-[(2R,5Z)-2-Carboxy-4-methylthiazol-5(2H)-ylidene]ethyl phosphate -> 4-Methyl-5-[2-(phosphonooxy)ethyl]-1,3-thiazole-2-carboxylate in the cytosol. Thiazole tautomerase (TenI), no gene assigned.
- 2-Methyl-4-amino-5-hydroxymethylpyrimidine diphosphate + 4-Methyl-5-[2-(phosphonooxy)ethyl]-1,3-thiazole-2-carboxylate + 2 H+ -> CO2 + Diphosphate + Thiamin monophosphate in the cytosol. Thiamine-phosphate diphoshorylase, no gene assigned.
- ATP + H+ + Thiamine biosynthesis intermediate 1 -> Thiamine biosynthesis intermediate 4 + Diphosphate in the cytosol. ThiS adenylyltransferase sulfur carrier protein, no gene assigned.
- Thiamine biosynthesis intermediate 4 + IscS with bound sulfur + NADPH -> AMP + Thiamine biosynthesis intermediate 2 + NADP+ + Thiamine biosynthesis intermediate 5 in the cytosol. Thiamine biosynthesis step ThiI, no gene assigned.
- L-Cysteine + Thiamine biosynthesis intermediate 2 -> L-Alanine + H+ + IscS with bound sulfur in the cytosol. Cysteine desulfurase, no gene assigned.
- H2O + Iminoglycine -> Glyoxylate + Ammonium in the cytosol. Glycine oxidase, no gene assigned.
- 5-amino-1-(5-phospho-D-ribosyl)imidazole + S-Adenosyl-L-methionine -> 4-Amino-2-methyl-5-phosphomethylpyrimidine + Carbon monoxide + 5'-Deoxyadenosine + Formate + 2 H+ + L-Methionine in the chloroplast. 4-amino-2-methyl-5-phosphomethylpyrimidine synthetase, no gene assigned.
- 4-Amino-2-methyl-5-phosphomethylpyrimidine + ATP -> 2-Methyl-4-amino-5-hydroxymethylpyrimidine diphosphate + ADP in the chloroplast. Phosphomethylpyrimidine kinase (EC 2.7.4.7), no gene assigned.
- 2-Methyl-4-amino-5-hydroxymethylpyrimidine diphosphate + 4-Methyl-5-[2-(phosphonooxy)ethyl]-1,3-thiazole-2-carboxylate + 2 H+ -> CO2 + Diphosphate + Thiamin monophosphate in the chloroplast. Thiamine-phosphate diphosphorylase (EC 2.5.1.3), no gene assigned.
- H2O + Thiamin monophosphate -> Phosphate + Thiamin in the chloroplast. Thiamine-phosphate phosphohydrolase, no gene assigned.
- H2O + Thiamin triphosphate -> H+ + Phosphate + Thiamine diphosphate in the chloroplast. Thiamine-triphosphatase, no gene assigned.
- 4-Amino-5-aminomethyl-2-methylpyrimidine + H2O -> 4-Amino-5-hydroxymethyl-2-methylpyrimidine + Ammonium in the cytosol. Aminopyrimidine aminohydrolase, no gene assigned.
- Glycine + O2 -> Hydrogen peroxide + Iminoglycine in the chloroplast. Glycine oxidase (ThiO), no gene assigned.
- H2O + Iminoglycine -> Glyoxylate + Ammonium in the chloroplast. Glycine oxidase, no gene assigned.
- 1-deoxy-D-xylulose 5-phosphate + Iminoglycine + Thiamine biosynthesis intermediate 5 -> 2-[(2R,5Z)-2-Carboxy-4-methylthiazol-5(2H)-ylidene]ethyl phosphate + 2 H2O + H+ + Thiamine biosynthesis intermediate 1 in the chloroplast. 1-deoxy-D-xylulose 5-phosphate:thiol sulfurtransferase (ThiG), no gene assigned.
- 2-[(2R,5Z)-2-Carboxy-4-methylthiazol-5(2H)-ylidene]ethyl phosphate -> 4-Methyl-5-[2-(phosphonooxy)ethyl]-1,3-thiazole-2-carboxylate in the chloroplast. Thiazole tautomerase (TenI), no gene assigned.
- ATP + H+ + Thiamine biosynthesis intermediate 1 -> Thiamine biosynthesis intermediate 4 + Diphosphate in the chloroplast. ThiS adenylyltransferase sulfur carrier protein, no gene assigned.
- Thiamine biosynthesis intermediate 4 + IscS with bound sulfur + NADPH -> AMP + Thiamine biosynthesis intermediate 2 + NADP+ + Thiamine biosynthesis intermediate 5 in the chloroplast. Thiamine biosynthesis protein ThiI, no gene assigned.
- L-Cysteine + Thiamine biosynthesis intermediate 2 -> L-Alanine + H+ + IscS with bound sulfur in the chloroplast. Cysteine desulfurase (EC 4.4.1.1, 4.4.1.28, 4.4.1.8), no gene assigned.
- 4-Amino-5-hydroxymethyl-2-methylpyrimidine + ATP -> 4-Amino-2-methyl-5-phosphomethylpyrimidine + ADP + H+ in the chloroplast. Thiaminase, no gene assigned.